Organism: Rattus norvegicus
Category: Metabolic

## Reactions and transport
1. NADH + Dihydroxyacetone phosphate + Hydrogen Ion => NAD + Glycerol 3-phosphate; enzyme: Glycerol-3-phosphate dehydrogenase [NAD(+)], cytoplasmic (Gpd1l)
2. Eicosadienoyl-CoA + Glycerol 3-phosphate => Coenzyme A + LPA(20:2(11Z,14Z)/0:0); enzyme: Glycerol-3-phosphate acyltransferase 2, mitochondrial (Gpat2)
3. Transport: LPA(20:2(11Z,14Z)/0:0) [Mitochondrial Outer Membrane] => LPA(20:2(11Z,14Z)/0:0) [Endoplasmic Reticulum Membrane]
4. Dihomo-gamma-Linolenoyl-CoA + LPA(20:2(11Z,14Z)/0:0) => Coenzyme A + PA(20:2(11Z,14Z)/20:3(8Z,11Z,14Z)); enzyme: 1-acylglycerol-3-phosphate O-acyltransferase 1
5. Water + PA(20:2(11Z,14Z)/20:3(8Z,11Z,14Z)) => DG(20:2(11Z,14Z)/20:3(8Z,11Z,14Z)/0:0) + Phosphate; enzyme: Lipin 2
6. Tetracosanoyl-CoA + DG(20:2(11Z,14Z)/20:3(8Z,11Z,14Z)/0:0) => Coenzyme A + TG(20:2(11Z,14Z)/20:3(8Z,11Z,14Z)/24:0); enzyme: Diacylglycerol O-acyltransferase (Dgat1)

## Linked pathways
Glycolysis via Dihydroxyacetone phosphate

## Proteins
Glycerol-3-phosphate dehydrogenase [NAD(+)] (Gpd1l, D3ZAP9); Glycerol-3-phosphate acyltransferase 2, mitochondrial (Gpat2, D3ZI76); 1-acylglycerol-3-phosphate O-acyltransferase 1; Lipin 2; Diacylglycerol O-acyltransferase 1 (Dgat1, Q9ERM3)

## Metabolites
Coenzyme A; DG(20:2(11Z,14Z)/20:3(8Z,11Z,14Z)/0:0); Dihomo-gamma-Linolenoyl-CoA; Dihydroxyacetone phosphate; Eicosadienoyl-CoA; Glycerol 3-phosphate; Hydrogen Ion; LPA(20:2(11Z,14Z)/0:0); NAD; NADH; PA(20:2(11Z,14Z)/20:3(8Z,11Z,14Z)); Phosphate; TG(20:2(11Z,14Z)/20:3(8Z,11Z,14Z)/24:0); Tetracosanoyl-CoA; Water

## Summary
A triglyceride (TG, triacylglycerol, TAG, or triacylglyceride) is an ester derived from glycerol and three fatty acids. Triglycerides are the main constituents of body fat in humans and other animals, as well as vegetable fat. They are also present in the blood to enable the bidirectional transference of adipose fat and blood glucose from the liver, and are a major component of human skin oils (Wikipedia). De novo biosynthesis of triglycerides is also known as the phosphatidic acid pathway, and it is mainly associated with the liver and adipose tissue. All membrane-localized enzymes are coloured dark green in the image. First, dihydroxyacetone phosphate (or glycerone phosphate) from glycolysis is used by the cytosolic enzyme glycerol-3-phosphate dehydrogenase [NAD(+)] to synthesize sn-glycerol 3-phosphate. Second, the mitochondrial outer membrane enzyme glycerol-3-phosphate acyltransferase esterifies an acyl-group to the sn-1 position of sn-glycerol 3-phosphate to form 1-acyl-sn-glycerol 3-phosphate (lysophosphatidic acid or LPA). The next three steps are localized to the endoplasmic reticulum membrane. The enzyme 1-acyl-sn-glycerol-3-phosphate acyltransferase converts LPA into phosphatidic acid (1,2-diacyl-sn-glycerol 3-phosphate) by esterifying an acyl-group to the sn-2 position of the glycerol backbone. Next, magnesium-dependent phosphatidate phosphatase catalyzes the conversion of phosphatidic acid into diacylglycerol. Last, the enzyme diacylglycerol O-acyltransferase synthesizes triacylglycerol from diacylglycerol and a fatty acyl-CoA.

Pathway: De Novo Triacylglycerol Biosynthesis TG(20:2(11Z,14Z)/20:3(8Z,11Z,14Z)/24:0) (SMP0091785, PW092806)